A KEGG organism pathway
Organism: Phaeobacter sp. G2 (Prokaryotes > Bacteria > Alphaproteobacteria > Phaeobacter) (part 1 of 8)
Projected from a reference pathway through KEGG orthologs, so not all of it need apply to this organism.

[Reaction sequence 1]
1) Acetyl-[acyl-carrier protein] + Malonyl-[acyl-carrier protein] <=> Acetoacetyl-[acp]. Acetyl-[acyl-carrier protein] + Malonyl-[acyl-carrier protein] <=> Acetoacetyl-[acp] + CO2 + Acyl-carrier protein (R04355, EC 2.3.1.179, 2.3.1.41). Catalysed by 3-oxoacyl-[acyl-carrier-protein] synthase I: N1037_14855, fabB (N1037_17295); 3-oxoacyl-[acyl-carrier-protein] synthase II: fabF (N1037_13040).
2) Acetoacetyl-[acp] <=> (3R)-3-Hydroxybutanoyl-[acyl-carrier protein]. (3R)-3-Hydroxybutanoyl-[acyl-carrier protein] + NADP+ <=> Acetoacetyl-[acp] + NADPH + H+ (R04533, EC 1.1.1.100). Catalysed by 3-oxoacyl-[acyl-carrier protein] reductase: N1037_01905, N1037_03855, N1037_09500, fabG (N1037_13055), N1037_14840, N1037_20110.
3) (3R)-3-Hydroxybutanoyl-[acyl-carrier protein] <=> But-2-enoyl-[acyl-carrier protein]. (3R)-3-Hydroxybutanoyl-[acyl-carrier protein] <=> But-2-enoyl-[acyl-carrier protein] + H2O (R04428, EC 4.2.1.59). Catalysed by 3-hydroxyacyl-[acyl-carrier protein] dehydratase / trans-2-decenoyl-[acyl-carrier protein] isomerase: fabA (N1037_17285); 3-hydroxyacyl-[acyl-carrier-protein] dehydratase: fabZ (N1037_11110).
4) But-2-enoyl-[acyl-carrier protein] <=> Butyryl-[acp]. Butyryl-[acp] + NAD+ <=> But-2-enoyl-[acyl-carrier protein] + NADH + H+ (R04429, EC 1.3.1.9). Catalysed by enoyl-[acyl-carrier protein] reductase I: fabI (N1037_12520), N1037_17300, fabI (N1037_17770). Alternatively: Butyryl-[acp] + NADP+ <=> But-2-enoyl-[acyl-carrier protein] + NADPH + H+ (R04430, EC 1.3.1.10). Catalysed by enoyl-[acyl-carrier protein] reductase I: fabI, N1037_17300.
5) Butyryl-[acp] + Malonyl-[acyl-carrier protein] <=> 3-Oxohexanoyl-[acp]. Butyryl-[acp] + Malonyl-[acyl-carrier protein] <=> 3-Oxohexanoyl-[acp] + CO2 + Acyl-carrier protein (R04952, EC 2.3.1.179, 2.3.1.41). Catalysed by 3-oxoacyl-[acyl-carrier-protein] synthase I: N1037_14855, fabB; 3-oxoacyl-[acyl-carrier-protein] synthase II: fabF.
6) 3-Oxohexanoyl-[acp] <=> (3R)-3-Hydroxyhexanoyl-[acyl-carrier protein]. (3R)-3-Hydroxyhexanoyl-[acyl-carrier protein] + NADP+ <=> 3-Oxohexanoyl-[acp] + NADPH + H+ (R04953, EC 1.1.1.100). Catalysed by 3-oxoacyl-[acyl-carrier protein] reductase: N1037_01905, N1037_03855, N1037_09500, fabG, N1037_14840, N1037_20110.
7) (3R)-3-Hydroxyhexanoyl-[acyl-carrier protein] <=> trans-Hex-2-enoyl-[acp]. (3R)-3-Hydroxyhexanoyl-[acyl-carrier protein] <=> trans-Hex-2-enoyl-[acp] + H2O (R04954, EC 4.2.1.59). Catalysed by 3-hydroxyacyl-[acyl-carrier protein] dehydratase / trans-2-decenoyl-[acyl-carrier protein] isomerase: fabA; 3-hydroxyacyl-[acyl-carrier-protein] dehydratase: fabZ.
8) trans-Hex-2-enoyl-[acp] <=> Hexanoyl-[acp]. Hexanoyl-[acp] + NAD+ <=> trans-Hex-2-enoyl-[acp] + NADH + H+ (R04955, EC 1.3.1.9). Catalysed by enoyl-[acyl-carrier protein] reductase I: fabI, N1037_17300. Alternatively: Hexanoyl-[acp] + NADP+ <=> trans-Hex-2-enoyl-[acp] + NADPH + H+ (R04956, EC 1.3.1.10). Catalysed by enoyl-[acyl-carrier protein] reductase I: fabI, N1037_17300.
9) Hexanoyl-[acp] + Malonyl-[acyl-carrier protein] <=> 3-Oxooctanoyl-[acp]. Hexanoyl-[acp] + Malonyl-[acyl-carrier protein] <=> 3-Oxooctanoyl-[acp] + CO2 + Acyl-carrier protein (R04957, EC 2.3.1.179, 2.3.1.41). Catalysed by 3-oxoacyl-[acyl-carrier-protein] synthase I: N1037_14855, fabB; 3-oxoacyl-[acyl-carrier-protein] synthase II: fabF.
10) 3-Oxooctanoyl-[acp] <=> (3R)-3-Hydroxyoctanoyl-[acyl-carrier protein]. (3R)-3-Hydroxyoctanoyl-[acyl-carrier protein] + NADP+ <=> 3-Oxooctanoyl-[acp] + NADPH + H+ (R04536, EC 1.1.1.100). Catalysed by 3-oxoacyl-[acyl-carrier protein] reductase: N1037_01905, N1037_03855, N1037_09500, fabG, N1037_14840, N1037_20110.
11) (3R)-3-Hydroxyoctanoyl-[acyl-carrier protein] <=> trans-Oct-2-enoyl-[acp]. (3R)-3-Hydroxyoctanoyl-[acyl-carrier protein] <=> trans-Oct-2-enoyl-[acp] + H2O (R04537, EC 4.2.1.59). Catalysed by 3-hydroxyacyl-[acyl-carrier protein] dehydratase / trans-2-decenoyl-[acyl-carrier protein] isomerase: fabA; 3-hydroxyacyl-[acyl-carrier-protein] dehydratase: fabZ.
12) trans-Oct-2-enoyl-[acp] <=> Octanoyl-[acp]. Octanoyl-[acp] + NAD+ <=> trans-Oct-2-enoyl-[acp] + NADH + H+ (R04958, EC 1.3.1.9). Catalysed by enoyl-[acyl-carrier protein] reductase I: fabI, N1037_17300. Alternatively: Octanoyl-[acp] + NADP+ <=> trans-Oct-2-enoyl-[acp] + NADPH + H+ (R04959, EC 1.3.1.10). Catalysed by enoyl-[acyl-carrier protein] reductase I: fabI, N1037_17300.
13) Octanoyl-[acp] + Malonyl-[acyl-carrier protein] <=> 3-Oxodecanoyl-[acp]. Octanoyl-[acp] + Malonyl-[acyl-carrier protein] <=> 3-Oxodecanoyl-[acp] + CO2 + Acyl-carrier protein (R04960, EC 2.3.1.179, 2.3.1.41). Catalysed by 3-oxoacyl-[acyl-carrier-protein] synthase I: N1037_14855, fabB; 3-oxoacyl-[acyl-carrier-protein] synthase II: fabF.
14) 3-Oxodecanoyl-[acp] <=> (3R)-3-Hydroxydecanoyl-[acyl-carrier protein]. (3R)-3-Hydroxydecanoyl-[acyl-carrier protein] + NADP+ <=> 3-Oxodecanoyl-[acp] + NADPH (R04534, EC 1.1.1.100). Catalysed by 3-oxoacyl-[acyl-carrier protein] reductase: N1037_01905, N1037_03855, N1037_09500, fabG, N1037_14840, N1037_20110.
15) (3R)-3-Hydroxydecanoyl-[acyl-carrier protein] <=> trans-Dec-2-enoyl-[acp]. (3R)-3-Hydroxydecanoyl-[acyl-carrier protein] <=> trans-Dec-2-enoyl-[acp] + H2O (R04535, EC 4.2.1.59). Catalysed by 3-hydroxyacyl-[acyl-carrier protein] dehydratase / trans-2-decenoyl-[acyl-carrier protein] isomerase: fabA; 3-hydroxyacyl-[acyl-carrier-protein] dehydratase: fabZ.
16) trans-Dec-2-enoyl-[acp] <=> Decanoyl-[acp]. Decanoyl-[acp] + NAD+ <=> trans-Dec-2-enoyl-[acp] + NADH + H+ (R04961, EC 1.3.1.9). Catalysed by enoyl-[acyl-carrier protein] reductase I: fabI, N1037_17300. Alternatively: Decanoyl-[acp] + NADP+ <=> trans-Dec-2-enoyl-[acp] + NADPH + H+ (R04962, EC 1.3.1.10). Catalysed by enoyl-[acyl-carrier protein] reductase I: fabI, N1037_17300.
17) Decanoyl-[acp] + Malonyl-[acyl-carrier protein] <=> 3-Oxododecanoyl-[acp]. Decanoyl-[acp] + Malonyl-[acyl-carrier protein] <=> 3-Oxododecanoyl-[acp] + CO2 + Acyl-carrier protein (R04963, EC 2.3.1.179, 2.3.1.41). Catalysed by 3-oxoacyl-[acyl-carrier-protein] synthase I: N1037_14855, fabB; 3-oxoacyl-[acyl-carrier-protein] synthase II: fabF.
18) 3-Oxododecanoyl-[acp] <=> (3R)-3-Hydroxydodecanoyl-[acyl-carrier protein]. (3R)-3-Hydroxydodecanoyl-[acyl-carrier protein] + NADP+ <=> 3-Oxododecanoyl-[acp] + NADPH + H+ (R04964, EC 1.1.1.100). Catalysed by 3-oxoacyl-[acyl-carrier protein] reductase: N1037_01905, N1037_03855, N1037_09500, fabG, N1037_14840, N1037_20110.
19) (3R)-3-Hydroxydodecanoyl-[acyl-carrier protein] <=> trans-Dodec-2-enoyl-[acp]. (3R)-3-Hydroxydodecanoyl-[acyl-carrier protein] <=> trans-Dodec-2-enoyl-[acp] + H2O (R04965, EC 4.2.1.59). Catalysed by 3-hydroxyacyl-[acyl-carrier protein] dehydratase / trans-2-decenoyl-[acyl-carrier protein] isomerase: fabA; 3-hydroxyacyl-[acyl-carrier-protein] dehydratase: fabZ.
20) trans-Dodec-2-enoyl-[acp] <=> Dodecanoyl-[acyl-carrier protein]. Dodecanoyl-[acyl-carrier protein] + NAD+ <=> trans-Dodec-2-enoyl-[acp] + NADH + H+ (R04724, EC 1.3.1.9). Catalysed by enoyl-[acyl-carrier protein] reductase I: fabI, N1037_17300. Alternatively: Dodecanoyl-[acyl-carrier protein] + NADP+ <=> trans-Dodec-2-enoyl-[acp] + NADPH + H+ (R04725, EC 1.3.1.10). Catalysed by enoyl-[acyl-carrier protein] reductase I: fabI, N1037_17300.
21) Dodecanoyl-[acyl-carrier protein] + Malonyl-[acyl-carrier protein] <=> 3-Oxotetradecanoyl-[acp]. Dodecanoyl-[acyl-carrier protein] + Malonyl-[acyl-carrier protein] <=> 3-Oxotetradecanoyl-[acp] + CO2 + Acyl-carrier protein (R04726, EC 2.3.1.179, 2.3.1.41). Catalysed by 3-oxoacyl-[acyl-carrier-protein] synthase I: N1037_14855, fabB; 3-oxoacyl-[acyl-carrier-protein] synthase II: fabF.
22) 3-Oxotetradecanoyl-[acp] <=> (3R)-3-Hydroxytetradecanoyl-[acyl-carrier protein]. (3R)-3-Hydroxytetradecanoyl-[acyl-carrier protein] + NADP+ <=> 3-Oxotetradecanoyl-[acp] + NADPH + H+ (R04566, EC 1.1.1.100). Catalysed by 3-oxoacyl-[acyl-carrier protein] reductase: N1037_01905, N1037_03855, N1037_09500, fabG, N1037_14840, N1037_20110.
23) (3R)-3-Hydroxytetradecanoyl-[acyl-carrier protein] <=> trans-Tetradec-2-enoyl-[acp]. (3R)-3-Hydroxytetradecanoyl-[acyl-carrier protein] <=> trans-Tetradec-2-enoyl-[acp] + H2O (R04568, EC 4.2.1.59). Catalysed by 3-hydroxyacyl-[acyl-carrier protein] dehydratase / trans-2-decenoyl-[acyl-carrier protein] isomerase: fabA; 3-hydroxyacyl-[acyl-carrier-protein] dehydratase: fabZ.
24) trans-Tetradec-2-enoyl-[acp] <=> Tetradecanoyl-[acp]. Tetradecanoyl-[acp] + NAD+ <=> trans-Tetradec-2-enoyl-[acp] + NADH + H+ (R04966, EC 1.3.1.9). Catalysed by enoyl-[acyl-carrier protein] reductase I: fabI, N1037_17300. Alternatively: Tetradecanoyl-[acp] + NADP+ <=> trans-Tetradec-2-enoyl-[acp] + NADPH + H+ (R04967, EC 1.3.1.10). Catalysed by enoyl-[acyl-carrier protein] reductase I: fabI, N1037_17300.
25) Tetradecanoyl-[acp] + Malonyl-[acyl-carrier protein] <=> 3-Oxohexadecanoyl-[acp]. Tetradecanoyl-[acp] + Malonyl-[acyl-carrier protein] <=> 3-Oxohexadecanoyl-[acp] + CO2 + Acyl-carrier protein (R04968, EC 2.3.1.179, 2.3.1.41). Catalysed by 3-oxoacyl-[acyl-carrier-protein] synthase I: N1037_14855, fabB; 3-oxoacyl-[acyl-carrier-protein] synthase II: fabF.
26) 3-Oxohexadecanoyl-[acp] <=> (3R)-3-Hydroxypalmitoyl-[acyl-carrier protein]. (3R)-3-Hydroxypalmitoyl-[acyl-carrier protein] + NADP+ <=> 3-Oxohexadecanoyl-[acp] + NADPH + H+ (R04543, EC 1.1.1.100). Catalysed by 3-oxoacyl-[acyl-carrier protein] reductase: N1037_01905, N1037_03855, N1037_09500, fabG, N1037_14840, N1037_20110.
27) (3R)-3-Hydroxypalmitoyl-[acyl-carrier protein] <=> trans-Hexadec-2-enoyl-[acp]. (3R)-3-Hydroxypalmitoyl-[acyl-carrier protein] <=> trans-Hexadec-2-enoyl-[acp] + H2O (R04544, EC 4.2.1.59). Catalysed by 3-hydroxyacyl-[acyl-carrier protein] dehydratase / trans-2-decenoyl-[acyl-carrier protein] isomerase: fabA; 3-hydroxyacyl-[acyl-carrier-protein] dehydratase: fabZ.
28) trans-Hexadec-2-enoyl-[acp] <=> Hexadecanoyl-[acp]. Hexadecanoyl-[acp] + NAD+ <=> trans-Hexadec-2-enoyl-[acp] + NADH + H+ (R04969, EC 1.3.1.9). Catalysed by enoyl-[acyl-carrier protein] reductase I: fabI, N1037_17300. Alternatively: Hexadecanoyl-[acp] + NADP+ <=> trans-Hexadec-2-enoyl-[acp] + NADPH + H+ (R04970, EC 1.3.1.10). Catalysed by enoyl-[acyl-carrier protein] reductase I: fabI, N1037_17300.

[Reaction sequence 2]
1) Palmitoyl-CoA <=> trans-Hexadec-2-enoyl-CoA. Palmitoyl-CoA + FAD <=> trans-Hexadec-2-enoyl-CoA + FADH2 (R01279, EC 1.3.8.7, 1.3.8.8). Catalysed by acyl-CoA dehydrogenase: N1037_00360, N1037_06305, N1037_06495, N1037_07965, N1037_15600, N1037_20085, N1037_20225, N1037_20260, N1037_20385, N1037_20455; long-chain-acyl-CoA dehydrogenase: N1037_03845, N1037_10145.
2) trans-Hexadec-2-enoyl-CoA <=> (S)-3-Hydroxyhexadecanoyl-CoA. (S)-3-Hydroxyhexadecanoyl-CoA <=> trans-Hexadec-2-enoyl-CoA + H2O (R04738, EC 4.2.1.17). Catalysed by 3-hydroxyacyl-CoA dehydrogenase / enoyl-CoA hydratase / 3-hydroxybutyryl-CoA epimerase: N1037_10125.
3) (S)-3-Hydroxyhexadecanoyl-CoA <=> 3-Oxopalmitoyl-CoA. (S)-3-Hydroxyhexadecanoyl-CoA + NAD+ <=> 3-Oxopalmitoyl-CoA + NADH + H+ (R04737, EC 1.1.1.35). Catalysed by 3-hydroxyacyl-CoA dehydrogenase / enoyl-CoA hydratase / 3-hydroxybutyryl-CoA epimerase: N1037_10125; 3-hydroxyacyl-CoA dehydrogenase: N1037_04670, N1037_07975, N1037_20010, N1037_21170, N1037_21265, N1037_21370.
4) 3-Oxopalmitoyl-CoA <=> Tetradecanoyl-CoA + Acetyl-CoA. Tetradecanoyl-CoA + Acetyl-CoA <=> CoA + 3-Oxopalmitoyl-CoA (R03991, EC 2.3.1.16). Catalysed by acetyl-CoA acyltransferase: N1037_04675.
5) Tetradecanoyl-CoA <=> trans-Tetradec-2-enoyl-CoA. Tetradecanoyl-CoA + FAD <=> trans-Tetradec-2-enoyl-CoA + FADH2 (R03990, EC 1.3.8.7, 1.3.8.8). Catalysed by acyl-CoA dehydrogenase: N1037_00360, N1037_06305, N1037_06495, N1037_07965, N1037_15600, N1037_20085, N1037_20225, N1037_20260, N1037_20385, N1037_20455; long-chain-acyl-CoA dehydrogenase: N1037_03845, N1037_10145.
6) trans-Tetradec-2-enoyl-CoA <=> (S)-3-Hydroxytetradecanoyl-CoA. (S)-3-Hydroxytetradecanoyl-CoA <=> trans-Tetradec-2-enoyl-CoA + H2O (R04740, EC 4.2.1.17). Catalysed by 3-hydroxyacyl-CoA dehydrogenase / enoyl-CoA hydratase / 3-hydroxybutyryl-CoA epimerase: N1037_10125.
7) (S)-3-Hydroxytetradecanoyl-CoA <=> 3-Oxotetradecanoyl-CoA. (S)-3-Hydroxytetradecanoyl-CoA + NAD+ <=> 3-Oxotetradecanoyl-CoA + NADH (R04739, EC 1.1.1.35). Catalysed by 3-hydroxyacyl-CoA dehydrogenase / enoyl-CoA hydratase / 3-hydroxybutyryl-CoA epimerase: N1037_10125; 3-hydroxyacyl-CoA dehydrogenase: N1037_04670, N1037_07975, N1037_20010, N1037_21170, N1037_21265, N1037_21370.
8) 3-Oxotetradecanoyl-CoA <=> Lauroyl-CoA + Acetyl-CoA. Lauroyl-CoA + Acetyl-CoA <=> CoA + 3-Oxotetradecanoyl-CoA (R03858, EC 2.3.1.16). Catalysed by acetyl-CoA acyltransferase: N1037_04675.
9) Lauroyl-CoA <=> 2-trans-Dodecenoyl-CoA. Lauroyl-CoA + FAD <=> 2-trans-Dodecenoyl-CoA + FADH2 (R03857, EC 1.3.8.7, 1.3.8.8). Catalysed by acyl-CoA dehydrogenase: N1037_00360, N1037_06305, N1037_06495, N1037_07965, N1037_15600, N1037_20085, N1037_20225, N1037_20260, N1037_20385, N1037_20455; long-chain-acyl-CoA dehydrogenase: N1037_03845, N1037_10145.
10) 2-trans-Dodecenoyl-CoA <=> (S)-3-Hydroxydodecanoyl-CoA. (S)-3-Hydroxydodecanoyl-CoA <=> 2-trans-Dodecenoyl-CoA + H2O (R04170, EC 4.2.1.17). Catalysed by 3-hydroxyacyl-CoA dehydrogenase / enoyl-CoA hydratase / 3-hydroxybutyryl-CoA epimerase: N1037_10125.
11) (S)-3-Hydroxydodecanoyl-CoA <=> 3-Oxododecanoyl-CoA. (S)-3-Hydroxydodecanoyl-CoA + NAD+ <=> 3-Oxododecanoyl-CoA + NADH + H+ (R04741, EC 1.1.1.35). Catalysed by 3-hydroxyacyl-CoA dehydrogenase / enoyl-CoA hydratase / 3-hydroxybutyryl-CoA epimerase: N1037_10125; 3-hydroxyacyl-CoA dehydrogenase: N1037_04670, N1037_07975, N1037_20010, N1037_21170, N1037_21265, N1037_21370.
12) 3-Oxododecanoyl-CoA <=> Decanoyl-CoA + Acetyl-CoA. Decanoyl-CoA + Acetyl-CoA <=> CoA + 3-Oxododecanoyl-CoA (R04742, EC 2.3.1.16). Catalysed by acetyl-CoA acyltransferase: N1037_04675.
13) Decanoyl-CoA <=> trans-Dec-2-enoyl-CoA. Decanoyl-CoA + FAD <=> trans-Dec-2-enoyl-CoA + FADH2 (R04754, EC 1.3.8.7, 1.3.8.8). Catalysed by acyl-CoA dehydrogenase: N1037_00360, N1037_06305, N1037_06495, N1037_07965, N1037_15600, N1037_20085, N1037_20225, N1037_20260, N1037_20385, N1037_20455; long-chain-acyl-CoA dehydrogenase: N1037_03845, N1037_10145.
14) trans-Dec-2-enoyl-CoA <=> (S)-Hydroxydecanoyl-CoA. (S)-Hydroxydecanoyl-CoA <=> trans-Dec-2-enoyl-CoA + H2O (R04744, EC 4.2.1.17). Catalysed by 3-hydroxyacyl-CoA dehydrogenase / enoyl-CoA hydratase / 3-hydroxybutyryl-CoA epimerase: N1037_10125.
15) (S)-Hydroxydecanoyl-CoA <=> 3-Oxodecanoyl-CoA. (S)-Hydroxydecanoyl-CoA + NAD+ <=> 3-Oxodecanoyl-CoA + NADH + H+ (R04743, EC 1.1.1.35). Catalysed by 3-hydroxyacyl-CoA dehydrogenase: N1037_04670, N1037_07975, N1037_20010, N1037_21170, N1037_21265, N1037_21370.
16) 3-Oxodecanoyl-CoA <=> Octanoyl-CoA + Acetyl-CoA. Octanoyl-CoA + Acetyl-CoA <=> CoA + 3-Oxodecanoyl-CoA (R03778, EC 2.3.1.16). Catalysed by acetyl-CoA acyltransferase: N1037_04675.
17) Octanoyl-CoA <=> trans-Oct-2-enoyl-CoA. Octanoyl-CoA + FAD <=> trans-Oct-2-enoyl-CoA + FADH2 (R03777, EC 1.3.8.7, 1.3.8.8). Catalysed by acyl-CoA dehydrogenase: N1037_00360, N1037_06305, N1037_06495, N1037_07965, N1037_15600, N1037_20085, N1037_20225, N1037_20260, N1037_20385, N1037_20455; long-chain-acyl-CoA dehydrogenase: N1037_03845, N1037_10145.
18) trans-Oct-2-enoyl-CoA <=> (S)-3-Hydroxyoctanoyl-CoA. (S)-3-Hydroxyoctanoyl-CoA <=> trans-Oct-2-enoyl-CoA + H2O (R04746, EC 4.2.1.17). Catalysed by 3-hydroxyacyl-CoA dehydrogenase / enoyl-CoA hydratase / 3-hydroxybutyryl-CoA epimerase: N1037_10125.
19) (S)-3-Hydroxyoctanoyl-CoA <=> 3-Oxooctanoyl-CoA. (S)-3-Hydroxyoctanoyl-CoA + NAD+ <=> 3-Oxooctanoyl-CoA + NADH + H+ (R04745, EC 1.1.1.35). Catalysed by 3-hydroxyacyl-CoA dehydrogenase / enoyl-CoA hydratase / 3-hydroxybutyryl-CoA epimerase: N1037_10125; 3-hydroxyacyl-CoA dehydrogenase: N1037_04670, N1037_07975, N1037_20010, N1037_21170, N1037_21265, N1037_21370.
20) 3-Oxooctanoyl-CoA <=> Hexanoyl-CoA + Acetyl-CoA. Hexanoyl-CoA + Acetyl-CoA <=> CoA + 3-Oxooctanoyl-CoA (R04747, EC 2.3.1.16). Catalysed by acetyl-CoA acyltransferase: N1037_04675.
21) Hexanoyl-CoA <=> trans-Hex-2-enoyl-CoA. Hexanoyl-CoA + FAD <=> trans-Hex-2-enoyl-CoA + FADH2 (R04751, EC 1.3.8.7, 1.3.8.8). Catalysed by acyl-CoA dehydrogenase: N1037_00360, N1037_06305, N1037_06495, N1037_07965, N1037_15600, N1037_20085, N1037_20225, N1037_20260, N1037_20385, N1037_20455; long-chain-acyl-CoA dehydrogenase: N1037_03845, N1037_10145.
22) trans-Hex-2-enoyl-CoA <=> (S)-Hydroxyhexanoyl-CoA. (S)-Hydroxyhexanoyl-CoA <=> trans-Hex-2-enoyl-CoA + H2O (R04749, EC 4.2.1.17). Catalysed by 3-hydroxyacyl-CoA dehydrogenase / enoyl-CoA hydratase / 3-hydroxybutyryl-CoA epimerase: N1037_10125.
23) (S)-Hydroxyhexanoyl-CoA <=> 3-Oxohexanoyl-CoA. (S)-Hydroxyhexanoyl-CoA + NAD+ <=> 3-Oxohexanoyl-CoA + NADH + H+ (R04748, EC 1.1.1.35). Catalysed by 3-hydroxyacyl-CoA dehydrogenase / enoyl-CoA hydratase / 3-hydroxybutyryl-CoA epimerase: N1037_10125; 3-hydroxyacyl-CoA dehydrogenase: N1037_04670, N1037_07975, N1037_20010, N1037_21170, N1037_21265, N1037_21370.
24) 3-Oxohexanoyl-CoA <=> Butanoyl-CoA + Acetyl-CoA. Acetyl-CoA + Butanoyl-CoA <=> CoA + 3-Oxohexanoyl-CoA (R01177, EC 2.3.1.16, 2.3.1.9). Catalysed by acetyl-CoA C-acetyltransferase: N1037_00035, N1037_01585, N1037_04235, N1037_10135, N1037_19990, N1037_20390; acetyl-CoA acyltransferase: N1037_04675.
25) Butanoyl-CoA <=> Crotonoyl-CoA. Butanoyl-CoA + FAD <=> FADH2 + Crotonoyl-CoA (R01175, EC 1.3.8.7). Catalysed by acyl-CoA dehydrogenase: N1037_00360, N1037_06305, N1037_06495, N1037_07965, N1037_15600, N1037_20085, N1037_20225, N1037_20260, N1037_20385, N1037_20455.
26) Crotonoyl-CoA <=> (S)-3-Hydroxybutanoyl-CoA. (S)-3-Hydroxybutanoyl-CoA <=> Crotonoyl-CoA + H2O (R03026, EC 4.2.1.150, 4.2.1.17). Catalysed by short-chain-enoyl-CoA hydratase: N1037_00010; 3-hydroxyacyl-CoA dehydrogenase / enoyl-CoA hydratase / 3-hydroxybutyryl-CoA epimerase: N1037_10125.
27) (S)-3-Hydroxybutanoyl-CoA <=> Acetoacetyl-CoA. (S)-3-Hydroxybutanoyl-CoA + NAD+ <=> Acetoacetyl-CoA + NADH + H+ (R01975, EC 1.1.1.35). Catalysed by 3-hydroxyacyl-CoA dehydrogenase / enoyl-CoA hydratase / 3-hydroxybutyryl-CoA epimerase: N1037_10125; 3-hydroxyacyl-CoA dehydrogenase: N1037_04670, N1037_07975, N1037_20010, N1037_21170, N1037_21265, N1037_21370.
28) Acetoacetyl-CoA <=> Acetyl-CoA. 2 Acetyl-CoA <=> CoA + Acetoacetyl-CoA (R00238, EC 2.3.1.16, 2.3.1.9). Catalysed by acetyl-CoA C-acetyltransferase: N1037_00035, N1037_01585, N1037_04235, N1037_10135, N1037_19990, N1037_20390; acetyl-CoA acyltransferase: N1037_04675.

[Reaction sequence 3]
1) Acetyl-CoA <=> Acetoacetyl-CoA. Reaction R00238 (N1037_00035, N1037_01585, N1037_04235, N1037_10135, N1037_19990, N1037_20390, N1037_04675), as in step 28 of reaction sequence 2.
2) Acetoacetyl-CoA <=> (R)-3-Hydroxybutanoyl-CoA. (R)-3-Hydroxybutanoyl-CoA + NADP+ <=> Acetoacetyl-CoA + NADPH + H+ (R01977, EC 1.1.1.36). Catalysed by acetoacetyl-CoA reductase: phbB (N1037_04230).
3) (R)-3-Hydroxybutanoyl-CoA <=> Crotonoyl-CoA. (R)-3-Hydroxybutanoyl-CoA <=> Crotonoyl-CoA + H2O (R03027, EC 4.2.1.55). Catalysed by 3-hydroxybutyryl-CoA dehydratase: N1037_16410.
4) Crotonoyl-CoA <=> (2S)-Ethylmalonyl-CoA. (2S)-Ethylmalonyl-CoA + NADP+ <=> Crotonoyl-CoA + CO2 + NADPH + H+ (R09291, EC 1.3.1.85). Catalysed by crotonyl-CoA carboxylase/reductase: ccrA (N1037_04470).
5) (2S)-Ethylmalonyl-CoA <=> (2R)-Ethylmalonyl-CoA (R09979, EC 5.1.99.1). Catalysed by methylmalonyl-CoA/ethylmalonyl-CoA epimerase: mce (N1037_16150).
6) (2R)-Ethylmalonyl-CoA <=> (2S)-Methylsuccinyl-CoA (R09292, EC 5.4.99.63). Catalysed by ethylmalonyl-CoA mutase: N1037_04455.
7) (2S)-Methylsuccinyl-CoA <=> 2-Methylfumaryl-CoA. (2S)-Methylsuccinyl-CoA + Electron-transferring flavoprotein <=> 2-Methylfumaryl-CoA + Reduced electron-transferring flavoprotein (R09293, EC 1.3.8.12). Catalysed by (2S)-methylsuccinyl-CoA dehydrogenase: N1037_03070.
8) 2-Methylfumaryl-CoA <=> L-erythro-3-Methylmalyl-CoA. L-erythro-3-Methylmalyl-CoA <=> 2-Methylfumaryl-CoA + H2O (R05076, EC 4.2.1.148). Catalysed by 2-methylfumaryl-CoA hydratase: N1037_04390.
9) L-erythro-3-Methylmalyl-CoA <=> Propanoyl-CoA + Glyoxylate. Propanoyl-CoA + Glyoxylate <=> L-erythro-3-Methylmalyl-CoA (R00934, EC 4.1.3.24). Catalysed by malyl-CoA/(S)-citramalyl-CoA lyase: N1037_03410.
10) Glyoxylate <=> L-Malyl-CoA. L-Malyl-CoA <=> Acetyl-CoA + Glyoxylate (R00473, EC 4.1.3.24). Catalysed by malyl-CoA/(S)-citramalyl-CoA lyase: N1037_03410.
11) L-Malyl-CoA <=> (S)-Malate. L-Malyl-CoA + H2O <=> (S)-Malate + CoA (R10612, EC 3.1.2.30). Catalysed by (3S)-malyl-CoA thioesterase: N1037_04375.
12) From the product of step 9: Propanoyl-CoA <=> (S)-Methylmalonyl-CoA. ATP + Propanoyl-CoA + HCO3- <=> ADP + Orthophosphate + (S)-Methylmalonyl-CoA (R01859, EC 6.4.1.3). Catalysed by propionyl-CoA carboxylase alpha subunit: N1037_15005; propionyl-CoA carboxylase beta subunit: N1037_15035; acetyl-CoA/propionyl-CoA/long-chain acyl-CoA carboxylase, biotin carboxylase, biotin carboxyl carrier protein: N1037_20135.
13) (S)-Methylmalonyl-CoA <=> (R)-Methylmalonyl-CoA. (R)-Methylmalonyl-CoA <=> (S)-Methylmalonyl-CoA (R02765, EC 5.1.99.1). Catalysed by methylmalonyl-CoA/ethylmalonyl-CoA epimerase: mce.
14) (R)-Methylmalonyl-CoA <=> Succinyl-CoA (R00833, EC 5.4.99.2). Catalysed by methylmalonyl-CoA mutase: scpA (N1037_14985).

[Reaction sequence 4 (genes listed for only part of it)]
1) GTP <=> Formamidopyrimidine nucleoside triphosphate. GTP + H2O <=> Formamidopyrimidine nucleoside triphosphate (R00428, EC 3.5.4.16). Catalysed by GTP cyclohydrolase IB: folE2 (N1037_15640).
2) Formamidopyrimidine nucleoside triphosphate <=> 2,5-Diaminopyrimidine nucleoside triphosphate. Formamidopyrimidine nucleoside triphosphate + H2O <=> 2,5-Diaminopyrimidine nucleoside triphosphate + Formate (R05046, EC 3.5.4.16). Catalysed by GTP cyclohydrolase IB: folE2.
3) 2,5-Diaminopyrimidine nucleoside triphosphate <=> 2,5-Diamino-6-(5'-triphosphoryl-3',4'-trihydroxy-2'-oxopentyl)-amino-4-oxopyrimidine (R05048, EC 3.5.4.16). Catalysed by GTP cyclohydrolase IB: folE2.
4) 2,5-Diamino-6-(5'-triphosphoryl-3',4'-trihydroxy-2'-oxopentyl)-amino-4-oxopyrimidine <=> 7,8-Dihydroneopterin 3'-triphosphate. 7,8-Dihydroneopterin 3'-triphosphate + H2O <=> 2,5-Diamino-6-(5'-triphosphoryl-3',4'-trihydroxy-2'-oxopentyl)-amino-4-oxopyrimidine (R04639, EC 3.5.4.16). Catalysed by GTP cyclohydrolase IB: folE2.
5) 7,8-Dihydroneopterin 3'-triphosphate <=> Dihydroneopterin phosphate. Reaction R04638. No gene is listed for this step.
6) Dihydroneopterin phosphate <=> 7,8-Dihydroneopterin. Reaction R04621. No gene is listed for this step.
  Alternative to steps 5-6: 7,8-Dihydroneopterin 3'-triphosphate <=> 7,8-Dihydroneopterin. 7,8-Dihydroneopterin 3'-triphosphate + 3 H2O <=> 7,8-Dihydroneopterin + 3 Orthophosphate (R04620, EC 3.1.3.1). Catalysed by alkaline phosphatase D: family.
7) 7,8-Dihydroneopterin <=> 6-(Hydroxymethyl)-7,8-dihydropterin. 7,8-Dihydroneopterin <=> Glycolaldehyde + 6-(Hydroxymethyl)-7,8-dihydropterin (R03504, EC 4.1.2.25). Catalysed by 7,8-dihydroneopterin aldolase/epimerase/oxygenase: N1037_07010.
8) 6-(Hydroxymethyl)-7,8-dihydropterin <=> 6-Hydroxymethyl-7,8-dihydropterin diphosphate. ATP + 6-(Hydroxymethyl)-7,8-dihydropterin <=> AMP + 6-Hydroxymethyl-7,8-dihydropterin diphosphate (R03503, EC 2.7.6.3). Catalysed by 2-amino-4-hydroxy-6-hydroxymethyldihydropteridine diphosphokinase: folK (N1037_03005).
9) From the product of step 7: 6-(Hydroxymethyl)-7,8-dihydropterin <=> Dihydropteroate. 6-(Hydroxymethyl)-7,8-dihydropterin + 4-Aminobenzoate <=> Dihydropteroate + H2O (R03066, EC 2.5.1.15). Catalysed by dihydropteroate synthase: folP (N1037_07015).
10) From the product of step 8: 6-Hydroxymethyl-7,8-dihydropterin diphosphate <=> Dihydropteroate. 6-Hydroxymethyl-7,8-dihydropterin diphosphate + 4-Aminobenzoate <=> Diphosphate + Dihydropteroate (R03067, EC 2.5.1.15). Catalysed by dihydropteroate synthase: folP.
11) Dihydropteroate <=> Dihydrofolate. ATP + Dihydropteroate + L-Glutamate <=> ADP + Orthophosphate + Dihydrofolate (R02237, EC 6.3.2.12, 6.3.2.17). Catalysed by dihydrofolate synthase / folylpolyglutamate synthase: N1037_02105.
12) Dihydrofolate <=> Tetrahydrofolate. Tetrahydrofolate + NAD+ <=> Dihydrofolate + NADH + H+ (R00936, EC 1.5.1.3). Catalysed by dihydrofolate reductase: N1037_14345. Alternatively: Tetrahydrofolate + NADP+ <=> Dihydrofolate + NADPH + H+ (R00939, EC 1.5.1.3). Catalysed by dihydrofolate reductase: N1037_14345.

[Reaction sequence 5]
1) Acetyl-CoA + Oxaloacetate <=> Citrate. Citrate + CoA <=> Acetyl-CoA + H2O + Oxaloacetate (R00351, EC 2.3.3.1). Catalysed by citrate synthase: N1037_12595, N1037_20255.
2) Citrate <=> Isocitrate. Citrate <=> cis-Aconitate + H2O (R01325, EC 4.2.1.3). Catalysed by aconitate hydratase 2 / 2-methylisocitrate dehydratase: N1037_09965; aconitate hydratase A / 2-methylisocitrate dehydratase: acnA (N1037_10855). Then: Isocitrate <=> cis-Aconitate + H2O (R01900, EC 4.2.1.3). Catalysed by aconitate hydratase 2 / 2-methylisocitrate dehydratase: N1037_09965; aconitate hydratase A / 2-methylisocitrate dehydratase: acnA. Alternatively: Citrate <=> Isocitrate (R01324, EC 4.2.1.3). Catalysed by aconitate hydratase 2 / 2-methylisocitrate dehydratase: N1037_09965; aconitate hydratase A / 2-methylisocitrate dehydratase: acnA.
3) Isocitrate <=> 2-Oxoglutarate. Isocitrate + NADP+ <=> Oxalosuccinate + NADPH + H+ (R01899, EC 1.1.1.42). Catalysed by isocitrate dehydrogenase: N1037_16660. Then: Oxalosuccinate <=> 2-Oxoglutarate + CO2 (R00268, EC 1.1.1.42). Catalysed by isocitrate dehydrogenase: N1037_16660. Alternatively: Isocitrate + NADP+ <=> 2-Oxoglutarate + CO2 + NADPH + H+ (R00267, EC 1.1.1.42). Catalysed by isocitrate dehydrogenase: N1037_16660.
4) 2-Oxoglutarate + Enzyme N6-(lipoyl)lysine => [Dihydrolipoyllysine-residue succinyltransferase] S-succinyldihydrolipoyllysine. 2-Oxoglutarate + Thiamin diphosphate <=> 3-Carboxy-1-hydroxypropyl-ThPP + CO2 (R00621, EC 1.2.4.2). Catalysed by 2-oxoglutarate dehydrogenase E1 component: N1037_04345. Then: 3-Carboxy-1-hydroxypropyl-ThPP + Enzyme N6-(lipoyl)lysine <=> [Dihydrolipoyllysine-residue succinyltransferase] S-succinyldihydrolipoyllysine + Thiamin diphosphate (R03316, EC 1.2.4.2). Catalysed by 2-oxoglutarate dehydrogenase E1 component: N1037_04345. Alternatively: 2-Oxoglutarate + Enzyme N6-(lipoyl)lysine <=> [Dihydrolipoyllysine-residue succinyltransferase] S-succinyldihydrolipoyllysine + CO2 (R01700, EC 1.2.4.2). Catalysed by 2-oxoglutarate dehydrogenase E1 component: N1037_04345.
5) [Dihydrolipoyllysine-residue succinyltransferase] S-succinyldihydrolipoyllysine => Succinyl-CoA + Enzyme N6-(dihydrolipoyl)lysine. Succinyl-CoA + Enzyme N6-(dihydrolipoyl)lysine <=> CoA + [Dihydrolipoyllysine-residue succinyltransferase] S-succinyldihydrolipoyllysine (R02570, EC 2.3.1.61). Catalysed by 2-oxoglutarate dehydrogenase E2 component (dihydrolipoamide succinyltransferase): odhB (N1037_04340).
6) Enzyme N6-(dihydrolipoyl)lysine <=> Enzyme N6-(lipoyl)lysine. Enzyme N6-(dihydrolipoyl)lysine + NAD+ <=> Enzyme N6-(lipoyl)lysine + NADH + H+ (R07618, EC 1.8.1.4). Catalysed by dihydrolipoyl dehydrogenase: lpdA (N1037_04325), lpdA (N1037_12845).
7) Succinyl-CoA <=> Succinate. ATP + Succinate + CoA <=> ADP + Orthophosphate + Succinyl-CoA (R00405, EC 6.2.1.5). Catalysed by succinyl-CoA synthetase alpha subunit: sucD (N1037_04350); succinyl-CoA synthetase beta subunit: sucC (N1037_04360).
8) Succinate <=> Fumarate. Quinone + Succinate <=> Hydroquinone + Fumarate (R02164, EC 1.3.5.1). Catalysed by succinate dehydrogenase flavoprotein subunit: sdhA (N1037_04410); succinate dehydrogenase iron-sulfur subunit: N1037_04425; succinate dehydrogenase cytochrome b subunit: sdhC (N1037_04400); succinate dehydrogenase membrane anchor subunit: sdhD (N1037_04405).
9) Fumarate <=> (S)-Malate. (S)-Malate <=> Fumarate + H2O (R01082, EC 4.2.1.2). Catalysed by fumarate hydratase, class II: fumC (N1037_13340).
10) (S)-Malate <=> Oxaloacetate. (S)-Malate + NAD+ <=> Oxaloacetate + NADH + H+ (R00342, EC 1.1.1.37). Catalysed by malate dehydrogenase: mdh (N1037_04365).

[Reaction sequence 6]
1) Pyruvate <=> (S)-2-Acetolactate. (S)-2-Acetolactate + CO2 <=> 2 Pyruvate (R00226, EC 2.2.1.6). Catalysed by acetolactate synthase I/II/III large subunit: N1037_10290, N1037_15465, N1037_16765, N1037_22485; acetolactate synthase I/III small subunit: ilvN (N1037_15470).
2) (S)-2-Acetolactate <=> 3-Hydroxy-3-methyl-2-oxobutanoic acid (R05071, EC 1.1.1.86). Catalysed by ketol-acid reductoisomerase: ilvC (N1037_07030).
3) 3-Hydroxy-3-methyl-2-oxobutanoic acid => (R)-2,3-Dihydroxy-3-methylbutanoate. (R)-2,3-Dihydroxy-3-methylbutanoate + NADP+ <=> 3-Hydroxy-3-methyl-2-oxobutanoic acid + NADPH + H+ (R04440, EC 1.1.1.86). Catalysed by ketol-acid reductoisomerase: ilvC.
  Alternative to steps 2-3: (S)-2-Acetolactate => (R)-2,3-Dihydroxy-3-methylbutanoate. (R)-2,3-Dihydroxy-3-methylbutanoate + NADP+ <=> (S)-2-Acetolactate + NADPH + H+ (R04439, EC 1.1.1.86). Catalysed by ketol-acid reductoisomerase: ilvC.
4) (R)-2,3-Dihydroxy-3-methylbutanoate <=> 3-Methyl-2-oxobutanoic acid. (R)-2,3-Dihydroxy-3-methylbutanoate <=> 3-Methyl-2-oxobutanoic acid + H2O (R04441, EC 4.2.1.9). Catalysed by dihydroxy-acid dehydratase: ilvD (N1037_18700).
5) 3-Methyl-2-oxobutanoic acid <=> L-Valine. L-Valine + 2-Oxoglutarate <=> 3-Methyl-2-oxobutanoic acid + L-Glutamate (R01214, EC 2.6.1.42). Catalysed by branched-chain amino acid aminotransferase: N1037_00780, N1037_01245, N1037_04550.
6) New starting compound: 2-Oxobutanoate <=> (S)-2-Aceto-2-hydroxybutanoate. Pyruvate + 2-Oxobutanoate <=> (S)-2-Aceto-2-hydroxybutanoate + CO2 (R08648, EC 2.2.1.6). Catalysed by acetolactate synthase I/II/III large subunit: N1037_10290, N1037_15465, N1037_16765, N1037_22485; acetolactate synthase I/III small subunit: ilvN.
7) (S)-2-Aceto-2-hydroxybutanoate <=> (R)-3-Hydroxy-3-methyl-2-oxopentanoate (R05069, EC 1.1.1.86). Catalysed by ketol-acid reductoisomerase: ilvC.
8) (R)-3-Hydroxy-3-methyl-2-oxopentanoate => (R)-2,3-Dihydroxy-3-methylpentanoate. (R)-2,3-Dihydroxy-3-methylpentanoate + NADP+ <=> (R)-3-Hydroxy-3-methyl-2-oxopentanoate + NADPH + H+ (R05068, EC 1.1.1.86). Catalysed by ketol-acid reductoisomerase: ilvC.
9) (R)-2,3-Dihydroxy-3-methylpentanoate <=> (S)-3-Methyl-2-oxopentanoic acid. (R)-2,3-Dihydroxy-3-methylpentanoate <=> (S)-3-Methyl-2-oxopentanoic acid + H2O (R05070, EC 4.2.1.9). Catalysed by dihydroxy-acid dehydratase: ilvD.
10) (S)-3-Methyl-2-oxopentanoic acid <=> L-Isoleucine. L-Isoleucine + 2-Oxoglutarate <=> (S)-3-Methyl-2-oxopentanoic acid + L-Glutamate (R02199, EC 2.6.1.42). Catalysed by branched-chain amino acid aminotransferase: N1037_00780, N1037_01245, N1037_04550.

Name of this pathway: Metabolic pathways - Phaeobacter sp. G2
KEGG pathway phae01100
Class: Pathway map
